iCBI665 (maranasgroup/iCTH669): Pyrimidine metabolism
Organism: an organism or community that the file does not name
18 reactions and 5 genes.
The model file names no subsystems; reactions are grouped by the subsystem or pathway that their identifiers have in BiGG, VMH, KEGG or MetaCyc, so a group may be only a fragment of its pathway.

reaction | equation | compartment | EC | gene rule | PMID
ITP:cytidine 5'-phosphotransferase | Cytidine + ITP → CMP + H plus + IDP | cytosol_0 | 2.7.1.48 | CLO1313_RS09560_CDS_1 [CLO1313_RS09560] | -
DCTP deaminase | CTP + H2O + H plus → NH3 + UTP | cytosol_0 | 3.5.4.13 | CLO1313_RS11380_CDS_1 [CLO1313_RS11380] | -
UTP:cytidine 5'-phosphotransferase | Cytidine + UTP → CMP + H plus + UDP | cytosol_0 | 2.7.1.48 | CLO1313_RS09560_CDS_1 [CLO1313_RS09560] | -
DCMP deaminase | dCMP + H2O + H plus ⇌ dUMP + NH3 | cytosol_0 | 3.5.4.12 | CLO1313_RS00960_CDS_1 [CLO1313_RS00960] | -
Dihydroorotase | S Dihydroorotate + H2O ⇌ N Carbamoyl L aspartate + H plus | cytosol_0 | 3.5.2.3 | CLO1313_RS06425_CDS_1 [CLO1313_RS06425] | -
UTP:uridine 5'-phosphotransferase | Uridine + UTP → H plus + UDP + UMP | cytosol_0 | 2.7.1.48 | CLO1313_RS09560_CDS_1 [CLO1313_RS09560] | -
Uridine kinase (ITP:Uridine) | ITP + Uridine → H plus + IDP + UMP | cytosol_0 | 2.7.1.48 | CLO1313_RS09560_CDS_1 [CLO1313_RS09560] | -
DATP:cytidine 5'-phosphotransferase | Cytidine + dATP → CMP + dADP + H plus | cytosol_0 | 2.7.1.48 | CLO1313_RS09560_CDS_1 [CLO1313_RS09560] | -
DATP:uridine 5'-phosphotransferase | dATP + Uridine → dADP + H plus + UMP | cytosol_0 | 2.7.1.48 | CLO1313_RS09560_CDS_1 [CLO1313_RS09560] | -
DGTP:uridine 5'-phosphotransferase | dGTP + Uridine → dGDP + H plus + UMP | cytosol_0 | 2.7.1.48 | CLO1313_RS09560_CDS_1 [CLO1313_RS09560] | -
DGTP:cytidine 5'-phosphotransferase | Cytidine + dGTP → CMP + dGDP + H plus | cytosol_0 | 2.7.1.48 | CLO1313_RS09560_CDS_1 [CLO1313_RS09560] | -
DTTP:cytidine 5'-phosphotransferase | Cytidine + TTP → CMP + dTDP + H plus | cytosol_0 | 2.7.1.48 | CLO1313_RS09560_CDS_1 [CLO1313_RS09560] | -
DTTP:uridine 5'-phosphotransferase | TTP + Uridine → dTDP + H plus + UMP | cytosol_0 | 2.7.1.48 | CLO1313_RS09560_CDS_1 [CLO1313_RS09560] | -
Pyrimidine-nucleoside phosphorylase (cytosine) | Cytidine + Phosphate ⇌ Cytosine + Ribose 1 phosphate | cytosol_0 | 2.4.2.2 | CLO1313_RS07795_CDS_1 [CLO1313_RS07795] | -
DCTP:uridine 5'-phosphotransferase | dCTP + Uridine → dCDP + H plus + UMP | cytosol_0 | 2.7.1.48 | CLO1313_RS09560_CDS_1 [CLO1313_RS09560] | -
DUTP:uridine 5'-phosphotransferase | dUTP + Uridine → dUDP + H plus + UMP | cytosol_0 | 2.7.1.48 | CLO1313_RS09560_CDS_1 [CLO1313_RS09560] | -
DCTP:cytidine 5'-phosphotransferase | Cytidine + dCTP → CMP + dCDP + H plus | cytosol_0 | 2.7.1.48 | CLO1313_RS09560_CDS_1 [CLO1313_RS09560] | -
DUTP:cytidine 5'-phosphotransferase | Cytidine + dUTP → CMP + dUDP + H plus | cytosol_0 | 2.7.1.48 | CLO1313_RS09560_CDS_1 [CLO1313_RS09560] | -

Genes: CLO1313_RS09560_CDS_1, CLO1313_RS11380_CDS_1, CLO1313_RS00960_CDS_1, CLO1313_RS06425_CDS_1, CLO1313_RS07795_CDS_1